Transport in an organism that the file does not name (part 3 of 3)
Subsystem of OptFlux repository model iPC815, a genome-scale metabolic model of an organism that the file does not name. It holds 533 reactions and 134 genes.

367. phosphatidylglycerophosphate transport via ABC system (n-C12:0; periplasm) (PGP120abcpp)
   ATP [cytosol] + H2O [cytosol] + Phosphatidylglycerophosphate (didodecanoyl; n-C12:0) [cytosol] → ADP [cytosol] + H+ [cytosol] + Phosphate [cytosol] + Phosphatidylglycerophosphate (didodecanoyl; n-C12:0) [periplasm]
   Genes: YPO1395

368. phosphatidylglycerol transport via ABC system (n-C12:0; periplasm) (PG120abcpp)
   ATP [cytosol] + Phosphatidylglycerol (didodecanoyl; n-C12:0) [cytosol] + H2O [cytosol] → ADP [cytosol] + H+ [cytosol] + Phosphate [cytosol] + Phosphatidylglycerol (didodecanoyl; n-C12:0) [periplasm]
   Genes: YPO1395

369. 2-Acyl-sn-glycero-3-phosphatidate (n-C16:0) transporter via facilitated diffusion (periplasm) (2AGPA160tipp)
   2-hexadecanoyl-sn-glycerol 3-phosphate [periplasm] → 2-hexadecanoyl-sn-glycerol 3-phosphate [cytosol]
   Genes: YPO0792

370. thymidine transport via diffusion (extracellular to periplasm) (THMDtex)
   Thymidine [extracellular] ⇌ Thymidine [periplasm]
   Genes: YPO1222

371. thymidine transport in via proton symport (periplasm) (THMDt2pp)
   H+ [periplasm] + Thymidine [periplasm] → H+ [cytosol] + Thymidine [cytosol]
   Genes: YPO2983

372. protoheme transport via ABC system (periplasm) (PHEMEabcpp), EC 3.6.3.41
   ATP [cytosol] + H2O [cytosol] + Protoheme [cytosol] → ADP [cytosol] + Protoheme [periplasm] + H+ [cytosol] + Phosphate [cytosol]
   Genes: (YPO2734 and YPO2735) and YPO2736

373. protoheme transport irreversible out via diffusion (periplasm to extracellular) (PHEMEtiex)
   Protoheme [periplasm] → Protoheme [extracellular]

374. L-threonine transport via diffusion (extracellular to periplasm) (THRtex)
   L-Threonine [extracellular] ⇌ L-Threonine [periplasm]
   Genes: YPO1222

375. L-threonine transport via ABC system (periplasm) (THRabcpp)
   ATP [cytosol] + L-Threonine [periplasm] + H2O [cytosol] → ADP [cytosol] + H+ [cytosol] + Phosphate [cytosol] + L-Threonine [cytosol]
   Genes: (((YPO3804 and YPO3805) and YPO3807) and YPO3808) and YPO3806

376. L-threonine efflux transport via proton antiport (periplasm) (THRt2pp)
   L-Threonine [cytosol] + H+ [periplasm] → H+ [cytosol] + L-Threonine [periplasm]
   Genes: YPO3832

377. L-threonine  via sodium symport (periplasm) (THRt4pp)
   L-Threonine [periplasm] + Sodium [periplasm] → Sodium [cytosol] + L-Threonine [cytosol]
   Genes: YPO0584

378. L-lactate transport via diffusion (extracellular to periplasm) (L__LACtex)
   L-Lactate [extracellular] ⇌ L-Lactate [periplasm]
   Genes: YPO1222

379. L-lactate reversible transport via proton symport (periplasm) (L__LACt2rpp)
   L-Lactate [periplasm] + H+ [periplasm] ⇌ L-Lactate [cytosol] + H+ [cytosol]

380. methanesulfonate transport via diffusion (extracellular to periplasm) (MSO3tex)
   methanesulfonate [extracellular] ⇌ methanesulfonate [periplasm]
   Genes: YPO1222

381. methanesulfonate transport via ABC system (periplasm) (MSO3abcpp)
   ATP [cytosol] + methanesulfonate [periplasm] + H2O [cytosol] → ADP [cytosol] + H+ [cytosol] + Phosphate [cytosol] + methanesulfonate [cytosol]
   Genes: (YPO3624 and YPO3627) and YPO3626

382. 2-Acyl-sn-glycero-3-phosphoethanolamine (n-C16:1) transporter via facilitated diffusion (periplasm) (2AGPE161tipp)
   2-Acyl-sn-glycero-3-phosphoethanolamine (n-C16:1) [periplasm] → 2-Acyl-sn-glycero-3-phosphoethanolamine (n-C16:1) [cytosol]
   Genes: YPO0792

383. 4-aminobutyrate transport via diffusion (extracellular to periplasm) (ABUTtex)
   4-Aminobutanoate [extracellular] ⇌ 4-Aminobutanoate [periplasm]
   Genes: YPO1222

384. 4-aminobutyrate transport in via proton symport (periplasm) (ABUTt2pp)
   4-Aminobutanoate [periplasm] + H+ [periplasm] → 4-Aminobutanoate [cytosol] + H+ [cytosol]

385. ferric 2;3-dihydroxybenzoylserine transport via ton system (extracellular) (FE3DHBZStonex)
   ferric 2;3-dihydroxybenzoylserine [extracellular] + H+ [periplasm] → H+ [cytosol] + ferric 2;3-dihydroxybenzoylserine [periplasm]
   Genes: (YPO2193 and YPO0683) and YPO0682

386. phosphatidylethanolamine transport via ABC system (n-C14:0; periplasm) (PE140abcpp)
   ATP [cytosol] + H2O [cytosol] + phosphatidylethanolamine (ditetradecanoyl; n-C14:0) [cytosol] → ADP [cytosol] + phosphatidylethanolamine (ditetradecanoyl; n-C14:0) [periplasm] + H+ [cytosol] + Phosphate [cytosol]
   Genes: YPO1395

387. Lactose transport via diffusion (extracellular to periplasm) (LCTStex)
   Lactose [extracellular] ⇌ Lactose [periplasm]
   Genes: YPO1222

388. Lactose transport via proton symport (periplasm) (LCTStpp)
   Lactose [periplasm] + H+ [periplasm] ⇌ H+ [cytosol] + Lactose [cytosol]

389. sulfoaceate transport via diffusion (extracellular to periplasm) (SULFACtex)
   sulfoacetate [extracellular] ⇌ sulfoacetate [periplasm]
   Genes: YPO1222

390. sulfoacetate transport via ABC system (periplasm) (SULFACabcpp)
   ATP [cytosol] + sulfoacetate [periplasm] + H2O [cytosol] → ADP [cytosol] + H+ [cytosol] + Phosphate [cytosol] + sulfoacetate [cytosol]
   Genes: (YPO3624 and YPO3627) and YPO3626

391. phosphatidylglycerol transport via ABC system (n-C18:1; periplasm) (PG181abcpp)
   ATP [cytosol] + H2O [cytosol] + Phosphatidylglycerol (dioctadec-11-enoyl; n-C18:1) [cytosol] → ADP [cytosol] + H+ [cytosol] + Phosphate [cytosol] + Phosphatidylglycerol (dioctadec-11-enoyl; n-C18:1) [periplasm]
   Genes: YPO1395

392. 2-Acyl-sn-glycero-3-phosphoglycerol (n-C12:0) transporter via facilitated diffusion (periplasm) (2AGPG120tipp)
   2-Acyl-sn-glycero-3-phosphoglycerol (n-C12:0) [periplasm] → 2-Acyl-sn-glycero-3-phosphoglycerol (n-C12:0) [cytosol]
   Genes: YPO0792

393. 2-Acyl-sn-glycero-3-phosphatidate (n-C12:0) transporter via facilitated diffusion (periplasm) (2AGPA120tipp)
   2-dodecanoyl-sn-glycerol 3-phosphate [periplasm] → 2-dodecanoyl-sn-glycerol 3-phosphate [cytosol]
   Genes: YPO0792

394. UDPgalactose transport via diffusion (extracellular to periplasm) (UDPGALtex)
   UDPgalactose [extracellular] ⇌ UDPgalactose [periplasm]
   Genes: YPO1222

395. L-glutamine transport via diffusion (extracellular to periplasm) (GLNtex)
   L-Glutamine [extracellular] ⇌ L-Glutamine [periplasm]
   Genes: YPO1222

396. L-glutamine transport via ABC system (periplasm) (GLNabcpp), EC 3.6.3.21
   ATP [cytosol] + L-Glutamine [periplasm] + H2O [cytosol] → ADP [cytosol] + H+ [cytosol] + L-Glutamine [cytosol] + Phosphate [cytosol]
   Genes: (YPO2512 and YPO2513) and YPO2514

397. N-acetyl-D-galactosamine transport via diffusion (extracellular to periplasm) (ACGALtex)
   N-Acetyl-D-galactosamine [extracellular] ⇌ N-Acetyl-D-galactosamine [periplasm]
   Genes: YPO1222

398. maltotetraoseMaltotriose transport via diffusion (extracellular to periplasm) irreversible (MALTTTRtexi)
   Maltotetraose [extracellular] → Maltotetraose [periplasm]
   Genes: YPO3711

399. maltotetraose transport via ABC system (periplasm) (MALTTTRabcpp), EC 3.6.3
   ATP [cytosol] + Maltotetraose [periplasm] + H2O [cytosol] → ADP [cytosol] + H+ [cytosol] + Phosphate [cytosol] + Maltotetraose [cytosol]
   Genes: ((YPO3714 and YPO3715) and YPO3716) and YPO3712

400. magnesium (Mg+2) transport via diffusion (extracellular to periplasm) (MG2tex)
   magnesium [extracellular] ⇌ magnesium [periplasm]
   Genes: YPO1222

401. Fumarate transport via diffusion (extracellular to periplasm) (FUMtex)
   Fumarate [extracellular] ⇌ Fumarate [periplasm]
   Genes: YPO1222

402. Fumarate transport via proton symport (2 H) (periplasm) (FUMt2_2pp)
   Fumarate [periplasm] + 2 H+ [periplasm] → 2 H+ [cytosol] + Fumarate [cytosol]
   Genes: YPO3992

403. Fumarate transport via proton symport (3 H) (periplasm) (FUMt2_3pp)
   Fumarate [periplasm] + 3 H+ [periplasm] → 3 H+ [cytosol] + Fumarate [cytosol]
   Genes: YPO0347

404. phosphatidylglycerophosphate transport via ABC system (n-C16:0; periplasm) (PGP160abcpp)
   ATP [cytosol] + Phosphatidylglycerophosphate (dihexadecanoyl; n-C16:0) [cytosol] + H2O [cytosol] → ADP [cytosol] + H+ [cytosol] + Phosphate [cytosol] + Phosphatidylglycerophosphate (dihexadecanoyl; n-C16:0) [periplasm]
   Genes: YPO1395

405. dihydroxyphenylacetaldehyde transport via diffusion (extracellular to periplasm) (34dhpactex)
   3;4-Dihydroxyphenylacetaldehyde [extracellular] ⇌ 3;4-Dihydroxyphenylacetaldehyde [periplasm]
   Genes: YPO1222

406. GlcNAc-anhMurNAc transport via diffusion (extracellular to periplasm) (ANHGMtex)
   N-Acetyl-D-glucosamine(anhydrous)N-Acetylmuramic acid [extracellular] ⇌ N-Acetyl-D-glucosamine(anhydrous)N-Acetylmuramic acid [periplasm]
   Genes: YPO1222

407. Adenosylcobalimin transport via ton system (extermal) (ADOCBLtonex)
   Adenosylcobalamin [extracellular] + H+ [periplasm] → H+ [cytosol] + Adenosylcobalamin [periplasm]
   Genes: (YPO2193 and YPO0683) and YPO0682

408. Adenosylcobalamin transport via ABC system (periplasm) (ADOCBLabcpp)
   ATP [cytosol] + H2O [cytosol] + Adenosylcobalamin [periplasm] → ADP [cytosol] + H+ [cytosol] + Phosphate [cytosol] + Adenosylcobalamin [cytosol]
   Genes: (YPO2425 and YPO2423) and YPO3385

409. L-tyrosine transport via diffusion (extracellular to periplasm) (TYRtex)
   L-Tyrosine [extracellular] ⇌ L-Tyrosine [periplasm]
   Genes: YPO1222

410. L-tyrosine reversible transport via proton symport (periplasm) (TYRt2rpp)
   H+ [periplasm] + L-Tyrosine [periplasm] ⇌ H+ [cytosol] + L-Tyrosine [cytosol]
   Genes: YPO1209

411. Allose transport via diffusion (extracellular to periplasm) (ALLtex)
   D-Allose [extracellular] ⇌ D-Allose [periplasm]
   Genes: YPO1222

412. D-allose transport via ABC system (periplasm) (ALLabcpp)
   ATP [cytosol] + D-Allose [periplasm] + H2O [cytosol] → ADP [cytosol] + H+ [cytosol] + Phosphate [cytosol] + D-Allose [cytosol]

413. Glycine betaine transport via diffusion (extracellular to periplasm) (GLYBtex)
   Glycine betaine [extracellular] ⇌ Glycine betaine [periplasm]
   Genes: YPO1222

414. Glycine betaine transport via ABC system (periplasm) (GLYBabcpp)
   ATP [cytosol] + Glycine betaine [periplasm] + H2O [cytosol] → ADP [cytosol] + H+ [cytosol] + Phosphate [cytosol] + Glycine betaine [cytosol]
   Genes: YPO1198 and YPO1199

415. Glycine betaine transport via proton symport (periplasm) (GLYBt2pp)
   Glycine betaine [periplasm] + H+ [periplasm] → H+ [cytosol] + Glycine betaine [cytosol]
   Genes: YPO2494

416. phosphatidylglycerophosphate transport via ABC system (n-C16:1; periplasm) (PGP161abcpp)
   ATP [cytosol] + Phosphatidylglycerophosphate (dihexadec-9-enoyl; n-C16:1) [cytosol] + H2O [cytosol] → ADP [cytosol] + H+ [cytosol] + Phosphatidylglycerophosphate (dihexadec-9-enoyl; n-C16:1) [periplasm] + Phosphate [cytosol]
   Genes: YPO1395

417. D-glucose 1-phosphate transport via diffusion (G1Ptex)
   D-Glucose 1-phosphate [extracellular] ⇌ D-Glucose 1-phosphate [periplasm]
   Genes: YPO1222

418. L-phenylalanine transport via diffusion (extracellular to periplasm) (PHEtex)
   L-Phenylalanine [extracellular] ⇌ L-Phenylalanine [periplasm]
   Genes: YPO1222

419. L-phenylalanine reversible transport via proton symport (periplasm) (PHEt2rpp)
   H+ [periplasm] + L-Phenylalanine [periplasm] ⇌ H+ [cytosol] + L-Phenylalanine [cytosol]

420. 3UMP transport via diffusion (extracellular to periplasm) (3UMPtex)
   3-UMP [extracellular] ⇌ 3-UMP [periplasm]
   Genes: YPO1222

421. maltopentaoseMaltotriose transport via diffusion (extracellular to periplasm) irreversible (MALTPTtexi)
   Maltopentaose [extracellular] → Maltopentaose [periplasm]
   Genes: YPO3711

422. maltopentaose transport via ABC system (periplasm) (MALTPTabcpp)
   ATP [cytosol] + H2O [cytosol] + Maltopentaose [periplasm] → ADP [cytosol] + H+ [cytosol] + Phosphate [cytosol] + Maltopentaose [cytosol]
   Genes: ((YPO3714 and YPO3715) and YPO3716) and YPO3712

423. phosphatidate transport via ABC system (n-C18:1; periplasm) (PA181abcpp)
   ATP [cytosol] + 1;2-dioctadec-11-enoyl-sn-glycerol 3-phosphate [cytosol] + H2O [cytosol] → ADP [cytosol] + H+ [cytosol] + Phosphate [cytosol] + 1;2-dioctadec-11-enoyl-sn-glycerol 3-phosphate [periplasm]
   Genes: YPO1395

424. 2-Acyl-sn-glycero-3-phosphoglycerol (n-C18:0) transporter via facilitated diffusion (periplasm) (2AGPG180tipp)
   2-Acyl-sn-glycero-3-phosphoglycerol (n-C18:0) [periplasm] → 2-Acyl-sn-glycero-3-phosphoglycerol (n-C18:0) [cytosol]
   Genes: YPO0792

425. H2O transport via diffusion (extracellular to periplasm) (H2Otex)
   H2O [extracellular] ⇌ H2O [periplasm]
   Genes: YPO1222 or YPO1435

426. D-glucuronate 1-phosphate transport via diffusion (extracellular to periplasm) (GLCUR1Ptex)
   D-Glucuronate 1-phosphate [extracellular] ⇌ D-Glucuronate 1-phosphate [periplasm]
   Genes: YPO1222

427. L-tryptophan transport via diffusion (extracellular to periplasm) (TRPtex)
   L-Tryptophan [extracellular] ⇌ L-Tryptophan [periplasm]
   Genes: YPO1222

428. L-tryptophan reversible transport via proton symport (periplasm) (TRPt2rpp)
   L-Tryptophan [periplasm] + H+ [periplasm] ⇌ H+ [cytosol] + L-Tryptophan [cytosol]
   Genes: YPO1285

429. sucrose transport via PEP:Pyr  (periplasm) (SUCptspp)
   Phosphoenolpyruvate → Sucrose 6-phosphate + pyruvate  (cytosol)

430. phosphatidate transport via ABC system (n-C16:1; periplasm) (PA161abcpp)
   ATP [cytosol] + 1;2-dihexadec-9-enoyl-sn-glycerol 3-phosphate [cytosol] + H2O [cytosol] → ADP [cytosol] + H+ [cytosol] + Phosphate [cytosol] + 1;2-dihexadec-9-enoyl-sn-glycerol 3-phosphate [periplasm]
   Genes: YPO1395

431. N-acetyl-D-galactosamine 1-phosphate transport via diffusion (extracellular to periplasm) (ACGAL1Ptex)
   N-Acetyl-D-galactosamine 1-phosphate [extracellular] ⇌ N-Acetyl-D-galactosamine 1-phosphate [periplasm]
   Genes: YPO1222

432. N-acetyl-D-mannosamine transport via diffusion (extracellular to periplasm) (ACMANAtex)
   N-Acetyl-D-mannosamine [extracellular] ⇌ N-Acetyl-D-mannosamine [periplasm]
   Genes: YPO1222

433. N-acetyl-D-mannosamine transport via PTS  (periplasm) (ACMANAptspp)
   Phosphoenolpyruvate [cytosol] + N-Acetyl-D-mannosamine [periplasm] → N-Acetyl-D-mannosamine 6-phosphate [cytosol] + pyruvate [cytosol]
   Genes: ((YPO1758 and YPO1757) and YPO1756) and YPO2993

434. phosphatidate transport via ABC system (n-C14:1; periplasm) (PA141abcpp)
   ATP [cytosol] + H2O [cytosol] + 1;2-ditetradec-7-enoyl-sn-glycerol 3-phosphate [cytosol] → ADP [cytosol] + H+ [cytosol] + Phosphate [cytosol] + 1;2-ditetradec-7-enoyl-sn-glycerol 3-phosphate [periplasm]
   Genes: YPO1395

435. L-ascorbate transport via diffusion (extracellular to periplasm) (ASCBtex)
   L-Ascorbate [extracellular] ⇌ L-Ascorbate [periplasm]
   Genes: YPO1222

436. L-ascorbate transport via PEP:Pyr PTS (periplasm) (ASCBptspp)
   Phosphoenolpyruvate [cytosol] + L-Ascorbate [periplasm] → L-ascorbate-6-phosphate [cytosol] + pyruvate [cytosol]

437. L-leucine transport via diffusion (extracellular to periplasm) (LEUtex)
   L-Leucine [extracellular] ⇌ L-Leucine [periplasm]
   Genes: YPO1222

438. L-leucine reversible transport via proton symport (periplasm) (LEUt2rpp)
   L-Leucine [periplasm] + H+ [periplasm] ⇌ H+ [cytosol] + L-Leucine [cytosol]
   Genes: YPO3202

439. L-leucine transport via ABC system (periplasm) (LEUabcpp)
   ATP [cytosol] + L-Leucine [periplasm] + H2O [cytosol] → ADP [cytosol] + H+ [cytosol] + Phosphate [cytosol] + L-Leucine [cytosol]
   Genes: (((YPO3804 and YPO3805) and YPO3807) and YPO3806) or ((((YPO3804 and YPO3805) and YPO3807) and YPO3808) and YPO3806)

440. D-Alanine transport via diffusion (extracellular to periplasm) (DALAtex)
   D-Alanine [extracellular] ⇌ D-Alanine [periplasm]
   Genes: YPO1222

441. D-alanine transport in via proton symport (periplasm) (DALAt2pp)
   D-Alanine [periplasm] + H+ [periplasm] → H+ [cytosol] + D-Alanine [cytosol]
   Genes: YPO3854

442. D-galactonate transport via diffusion (extracellular to periplasm) (GALCTNtex)
   D-Galactonate [extracellular] ⇌ D-Galactonate [periplasm]
   Genes: YPO1222

443. D-galactonate transport via proton symport (periplasm) (GALCTNt2pp)
   D-Galactonate [periplasm] + H+ [periplasm] → H+ [cytosol] + D-Galactonate [cytosol]

444. 5-Dehydro-D-gluconate transport via diffusion (extracellular to periplasm) (5DGLCNtex)
   5-Dehydro-D-gluconate [extracellular] ⇌ 5-Dehydro-D-gluconate [periplasm]
   Genes: YPO1222

445. 5-Dehydro-D-gluconate transport via proton symport; reversible (periplasm) (5DGLCNt2rpp)
   5-Dehydro-D-gluconate [periplasm] + H+ [periplasm] ⇌ H+ [cytosol] + 5-Dehydro-D-gluconate [cytosol]

446. h2s transport (periplasm) (H2St1pp)
   Hydrogen sulfide [cytosol] → Hydrogen sulfide [periplasm]

447. h2s transport via diffusion (extracellular to periplasm) (H2Stex)
   Hydrogen sulfide [extracellular] ⇌ Hydrogen sulfide [periplasm]
   Genes: YPO1222

448. phosphatidylglycerophosphate transport via ABC system (n-C14:0; periplasm) (PGP140abcpp)
   ATP [cytosol] + Phosphatidylglycerophosphate (ditetradecanoyl; n-C14:0) [cytosol] + H2O [cytosol] → Phosphatidylglycerophosphate (ditetradecanoyl; n-C14:0) [periplasm] + ADP [cytosol] + H+ [cytosol] + Phosphate [cytosol]
   Genes: YPO1395

449. psicoselysine transporter via diffusion (extracellular) (PSCLYStex)
   psicoselysine [extracellular] ⇌ psicoselysine [periplasm]
   Genes: YPO1222

450. psicoselysine transport via proton symport (periplasm) (PSCLYSt2pp)
   psicoselysine [periplasm] + H+ [periplasm] → H+ [cytosol] + psicoselysine [cytosol]

451. Orotate transport via diffusion (extracellular to periplasm) (OROTtex)
   Orotate [extracellular] ⇌ Orotate [periplasm]
   Genes: YPO1222

452. Orotate transport via proton symport (2 H) (periplasm) (OROTt2_2pp)
   Orotate [periplasm] + 2 H+ [periplasm] → 2 H+ [cytosol] + Orotate [cytosol]
   Genes: YPO3992

453. dIMP transport via diffusion (extracellular to periplasm) (DIMPtex)
   dIMP [extracellular] ⇌ dIMP [periplasm]
   Genes: YPO1222

454. Octanoate transport via diffusion (extracellular to periplasm) (OCTAtex)
   octanoate (n-C8:0) [extracellular] ⇌ octanoate (n-C8:0) [periplasm]
   Genes: YPO1222

455. 2-Acyl-sn-glycero-3-phosphoethanolamine (n-C16:0) transporter via facilitated diffusion (periplasm) (2AGPE160tipp)
   2-Acyl-sn-glycero-3-phosphoethanolamine (n-C16:0) [periplasm] → 2-Acyl-sn-glycero-3-phosphoethanolamine (n-C16:0) [cytosol]
   Genes: YPO0792

456. ferric-dicitrate transport via ton system (extracellular) (FE3DCITtonex)
   Fe(III)dicitrate [extracellular] + H+ [periplasm] → H+ [cytosol] + Fe(III)dicitrate [periplasm]
   Genes: YPO3910 and ((YPO2193 and YPO0683) and YPO0682)

457. L-methionine transport via diffusion (extracellular to periplasm) (METtex)
   L-Methionine [extracellular] ⇌ L-Methionine [periplasm]
   Genes: YPO1222

458. L-methionine transport via ABC system (periplasm) (METabcpp)
   ATP [cytosol] + L-Methionine [periplasm] + H2O [cytosol] → L-Methionine [cytosol] + ADP [cytosol] + H+ [cytosol] + Phosphate [cytosol]
   Genes: YPO1072 and YPO1073

459. 2-Acyl-sn-glycero-3-phosphatidate (n-C14:0) transporter via facilitated diffusion (periplasm) (2AGPA140tipp)
   2-tetradecanoyl-sn-glycerol 3-phosphate [periplasm] → 2-tetradecanoyl-sn-glycerol 3-phosphate [cytosol]
   Genes: YPO0792

460. L-methionine R-oxide diffusion (extracellular) (METSOX2tex)
   L-methionine-R-sulfoxide [extracellular] ⇌ L-methionine-R-sulfoxide [periplasm]
   Genes: YPO1222

461. L-methionine R-oxide transport via ABC system (periplasm) (METSOX2abcpp)
   ATP [cytosol] + L-methionine-R-sulfoxide [periplasm] + H2O [cytosol] → ADP [cytosol] + H+ [cytosol] + Phosphate [cytosol] + L-methionine-R-sulfoxide [cytosol]

462. 1;4-alpha-D-glucan transport via diffusion (extracellular to periplasm) irreversible (14GLUCANtexi), EC 2.4.1.161
   1;4-alpha-D-glucan [extracellular] → 1;4-alpha-D-glucan [periplasm]
   Genes: YPO3711

463. 1;4-alpha-D-glucan transport via ABC system (periplasm) (14GLUCANabcpp)
   ATP [cytosol] + 1;4-alpha-D-glucan [periplasm] + H2O [cytosol] → ADP [cytosol] + H+ [cytosol] + Phosphate [cytosol] + 1;4-alpha-D-glucan [cytosol]
   Genes: ((YPO3714 and YPO3715) and YPO3716) and YPO3712

464. nitric oxide transport via diffusion (extracellular to periplasm) (NOtex)
   Nitric oxide [extracellular] ⇌ Nitric oxide [periplasm]
   Genes: YPO1222

465. Tetradecanoate transport via facilitated irreversible diffusion (extracellular to periplasm) (TTDCAtexi)
   tetradecanoate (n-C14:0) [extracellular] → tetradecanoate (n-C14:0) [periplasm]
   Genes: YPO2744

466. deoxyuridine transport via diffusion (extracellular to periplasm) (DURItex)
   Deoxyuridine [extracellular] ⇌ Deoxyuridine [periplasm]

467. deoxyuridine transport in via proton symport (periplasm) (DURIt2pp)
   Deoxyuridine [periplasm] + H+ [periplasm] → H+ [cytosol] + Deoxyuridine [cytosol]
   Genes: YPO2983

468. D-glycerate transport via diffusion (extracellular to periplasm) (GLYCAtex)
   (R)-Glycerate [extracellular] ⇌ (R)-Glycerate [periplasm]
   Genes: YPO1222

469. D-glycerate transport via proton symport; reversible (periplasm) (GLYCAt2rpp)
   (R)-Glycerate [periplasm] + H+ [periplasm] ⇌ H+ [cytosol] + (R)-Glycerate [cytosol]

470. Maltotriose transport via diffusion (extracellular to periplasm) irreversible (MALTTRtexi)
   Maltotriose [extracellular] → Maltotriose [periplasm]
   Genes: YPO3711

471. Maltotriose transport via ABC system (periplasm) (MALTTRabcpp), EC 3.6.3
   ATP [cytosol] + Maltotriose [periplasm] + H2O [cytosol] → ADP [cytosol] + H+ [cytosol] + Phosphate [cytosol] + Maltotriose [cytosol]
   Genes: ((YPO3714 and YPO3715) and YPO3716) and YPO3712

472. thymine transport via diffusion (extracellular to periplasm) (THYMtex)
   Thymine [extracellular] ⇌ Thymine [periplasm]
   Genes: YPO1222

473. glycerophosphserine transport via diffusion (extracellular to periplasm) (G3PStex)
   Glycerophosphoserine [extracellular] ⇌ Glycerophosphoserine [periplasm]
   Genes: YPO1222

474. sn-glycerol-3-phosphoserine transport via ABC system (periplasm) (G3PSabcpp)
   ATP [cytosol] + H2O [cytosol] + Glycerophosphoserine [periplasm] → ADP [cytosol] + H+ [cytosol] + Phosphate [cytosol] + Glycerophosphoserine [cytosol]
   Genes: ((YPO3795 and YPO3796) and YPO3793) and YPO3794

475. Glycerol-2-phosphate transport via diffusion (extracellular to periplasm) (GLYC2Ptex)
   Glycerol 2-phosphate [extracellular] ⇌ Glycerol 2-phosphate [periplasm]
   Genes: YPO1222

476. melibiose transport via diffusion (extracellular to periplasm) (MELIBtex)
   Melibiose [extracellular] ⇌ Melibiose [periplasm]
   Genes: YPO1222 Closed in the default model.

477. melibiose transport in via symport (periplasm) (MELIBt2pp)
   Melibiose [periplasm] + H+ [periplasm] → H+ [cytosol] + Melibiose [cytosol]
   Genes: YPO0995

478. beta D-galactose transport via diffusion (extracellular to periplasm) (GALBDtex)
   beta D-Galactose [extracellular] ⇌ beta D-Galactose [periplasm]
   Genes: YPO1222

479. CO2 transport via diffusion (extracellular to periplasm) (CO2tex)
   CO2 [extracellular] ⇌ CO2 [periplasm]
   Genes: YPO1222

480. Cobinamide transport via ton system (extermal) (CBItonex)
   Cobinamide [extracellular] + H+ [periplasm] → H+ [cytosol] + Cobinamide [periplasm]

481. Cobinamide transport via ABC system (uptake; periplasm) (CBIuabcpp), EC 3.6.3.33
   ATP [cytosol] + Cobinamide [periplasm] + H2O [cytosol] → ADP [cytosol] + H+ [cytosol] + Cobinamide [cytosol] + Phosphate [cytosol]
   Genes: (YPO2425 and YPO2423) and YPO3385

482. UDP-N-acetyl-D-galactosamine transport via diffusion (extracellular to periplasm) (UDPACGALtex)
   UDP-N-acetyl-D-galactosamine [extracellular] ⇌ UDP-N-acetyl-D-galactosamine [periplasm]
   Genes: YPO1222

483. 2-Acyl-sn-glycero-3-phosphatidate (n-C16:1) transporter via facilitated diffusion (periplasm) (2AGPA161tipp)
   2-hexadec-9-enoyl-sn-glycerol 3-phosphate [periplasm] → 2-hexadec-9-enoyl-sn-glycerol 3-phosphate [cytosol]
   Genes: YPO0792

484. mannitol transport via diffusion (extracellular to periplasm) (MNLtex)
   D-Mannitol [extracellular] ⇌ D-Mannitol [periplasm]
   Genes: YPO1222

485. mannitol transport via PEP:Pyr PTS (periplasm) (MNLptspp)
   Phosphoenolpyruvate [cytosol] + D-Mannitol [periplasm] → D-Mannitol 1-phosphate [cytosol] + pyruvate [cytosol]
   Genes: YPO4068 and YPO2993

486. thymine transport out via proton antiport (periplasm) (THYMt3pp)
   Thymine [cytosol] + H+ [periplasm] → H+ [cytosol] + Thymine [periplasm]

487. phosphatidylglycerophosphate transport via ABC system (n-C18:0; periplasm) (PGP180abcpp)
   ATP [cytosol] + H2O [cytosol] + Phosphatidylglycerophosphate (dioctadecanoyl; n-C18:0) [cytosol] → ADP [cytosol] + H+ [cytosol] + Phosphate [cytosol] + Phosphatidylglycerophosphate (dioctadecanoyl; n-C18:0) [periplasm]
   Genes: YPO1395

488. 4-hydroxyphenylacetaldehyde transport via diffusion (extracellular to periplasm) (4HOXPACDtex)
   4-Hydroxyphenylacetaldehyde [extracellular] ⇌ 4-Hydroxyphenylacetaldehyde [periplasm]
   Genes: YPO1222

489. UDPglucose transport via diffusion (extracellular to periplasm) (UDPGtex)
   UDPglucose [extracellular] ⇌ UDPglucose [periplasm]
   Genes: YPO1222

490. phosphatidylglycerol transport via ABC system (n-C16:1; periplasm) (PG161abcpp)
   Phosphatidylglycerol (dihexadec-9-enoyl; n-C16:1) [cytosol] + ATP [cytosol] + H2O [cytosol] → ADP [cytosol] + Phosphatidylglycerol (dihexadec-9-enoyl; n-C16:1) [periplasm] + H+ [cytosol] + Phosphate [cytosol]
   Genes: YPO1395

491. H2O transport via diffusion (periplasm) (H2Otpp)
   H2O [periplasm] ⇌ H2O [cytosol]

492. shikimate transport via diffusion (extracellular to periplasm) (SKMtex)
   Shikimate [extracellular] ⇌ Shikimate [periplasm]
   Genes: YPO1222

493. shikimate transport in via proton symport (periplasm) (SKMt2pp)
   Shikimate [periplasm] + H+ [periplasm] → H+ [cytosol] + Shikimate [cytosol]

494. GDP transport via diffusion (extracellular to periplasm) (GDPtex)
   GDP [extracellular] ⇌ GDP [periplasm]
   Genes: YPO1222

495. maltoseMaltotriose transport via diffusion (extracellular to periplasm) irreversible (MALTtexi)
   Maltose [extracellular] → Maltose [periplasm]
   Genes: YPO3711

496. maltose transport via PEP:Pyr PTS (periplasm) (MALTptspp)
   Maltose [periplasm] + Phosphoenolpyruvate [cytosol] → Maltose 6-phosphate [cytosol] + pyruvate [cytosol]
   Genes: YPO2995 and YPO2993

497. maltose transport via ABC system (periplasm) (MALTabcpp), EC 3.6.3.19
   Maltose [periplasm] + ATP [cytosol] + H2O [cytosol] → ADP [cytosol] + H+ [cytosol] + Phosphate [cytosol] + Maltose [cytosol]
   Genes: ((YPO3714 and YPO3715) and YPO3716) and YPO3712

498. CO2 transporter via diffusion (periplasm) (CO2tpp)
   CO2 [periplasm] ⇌ CO2 [cytosol]

499. Indole transport via proton symport; irreversible (periplasm) (INDOLEt2pp)
   Indole [cytosol] + H+ [cytosol] → Indole [periplasm] + H+ [periplasm]
   Genes: YPO3132

500. Galactitol transport via diffusion (extracellular to periplasm) (GALTtex)
   Galactitol [extracellular] ⇌ Galactitol [periplasm]
   Genes: YPO1222

501. phosphatidate transport via ABC system (n-C16:0; periplasm) (PA160abcpp)
   ATP [cytosol] + H2O [cytosol] + 1;2-dihexadecanoyl-sn-glycerol 3-phosphate [cytosol] → ADP [cytosol] + H+ [cytosol] + Phosphate [cytosol] + 1;2-dihexadecanoyl-sn-glycerol 3-phosphate [periplasm]
   Genes: YPO1395

502. phosphatidylethanolamine transport via ABC system (n-C14:1; periplasm) (PE141abcpp)
   ATP [cytosol] + phosphatidylethanolamine (ditetradec-7-enoyl; n-C14:1) [cytosol] + H2O [cytosol] → phosphatidylethanolamine (ditetradec-7-enoyl; n-C14:1) [periplasm] + ADP [cytosol] + H+ [cytosol] + Phosphate [cytosol]
   Genes: YPO1395

503. dAMP transport via diffusion (extracellular to periplasm) (DAMPtex)
   dAMP [extracellular] ⇌ dAMP [periplasm]
   Genes: YPO1222

504. dTMP transport via diffusion (extracellular to periplasm) (DTMPtex)
   dTMP [extracellular] ⇌ dTMP [periplasm]
   Genes: YPO1222

505. sulfate transport via diffusion (extracellular to periplasm) (SO4tex)
   Sulfate [extracellular] ⇌ Sulfate [periplasm]
   Genes: YPO1222

506. cobalt (Co+2) transport via diffusion (extracellular to periplasm) (COBALT2tex)
   Co2+ [extracellular] ⇌ Co2+ [periplasm]
   Genes: YPO1222

507. N-Acetyl-D-glucosamine transport via diffusion (extracellular to periplasm) (ACGAtex)
   N-Acetyl-D-glucosamine [extracellular] ⇌ N-Acetyl-D-glucosamine [periplasm]
   Genes: YPO1222

508. N-Acetyl-D-glucosamine transport via PEP:Pyr PTS  (periplasm) (ACGAptspp)
   Phosphoenolpyruvate [cytosol] + N-Acetyl-D-glucosamine [periplasm] → N-Acetyl-D-glucosamine 6-phosphate [cytosol] + pyruvate [cytosol]
   Genes: ((YPO2995 and YPO1608) and YPO2993) or (YPO2628 and YPO2993)

509. phospho-L-threonine transport via diffusion (extracellular to periplasm) (THRPtex)
   L-Threonine O-3-phosphate [extracellular] ⇌ L-Threonine O-3-phosphate [periplasm]
   Genes: YPO1222

510. fructose 6-phosphate transport via diffusion (extracellular to periplasm) (F6Ptex)
   D-Fructose 6-phosphate [extracellular] ⇌ D-Fructose 6-phosphate [periplasm]
   Genes: YPO1222

511. copper (Cu+2) transport via diffusion (extracellular to periplasm) (CU2tex)
   Cu2+ [extracellular] ⇌ Cu2+ [periplasm]
   Genes: YPO1222

512. O-Acetyl-L-serine export via facilitated transport (ACSERtpp)
   O-Acetyl-L-serine [cytosol] → O-Acetyl-L-serine [periplasm]
   Genes: YPO0181

513. 23cCMP transport via diffusion (extracellular to periplasm) (23CCMPtex)
   2;3-Cyclic CMP [extracellular] ⇌ 2;3-Cyclic CMP [periplasm]
   Genes: YPO1222

514. hydrogen peroxide transport via diffusion (external) (H2O2tex)
   Hydrogen peroxide [extracellular] ⇌ Hydrogen peroxide [periplasm]
   Genes: YPO1222

515. phosphatidylglycerol transport via ABC system (n-C14:0; periplasm) (PG140abcpp)
   ATP [cytosol] + Phosphatidylglycerol (ditetradecanoyl; n-C14:0) [cytosol] + H2O [cytosol] → ADP [cytosol] + H+ [cytosol] + Phosphate [cytosol] + Phosphatidylglycerol (ditetradecanoyl; n-C14:0) [periplasm]
   Genes: YPO1395

516. Hexadecenoate transport via facilitated irreversible diffusion (extracellular to periplasm) (HDCEAtexi)
   Hexadecenoate (n-C16:1) [extracellular] → Hexadecenoate (n-C16:1) [periplasm]
   Genes: YPO2744

517. L-galactonate transport via diffusion (extracellular to periplasm) (GALCTNLtex)
   L-Galactonate [extracellular] ⇌ L-Galactonate [periplasm]
   Genes: YPO1222

518. L-galactonate transport via proton symport (periplasm) (GALCTNLt2pp)
   L-Galactonate [periplasm] + H+ [periplasm] → L-Galactonate [cytosol] + H+ [cytosol]

519. phosphatidylglycerophosphate transport via ABC system (n-C18:1; periplasm) (PGP181abcpp)
   ATP [cytosol] + Phosphatidylglycerophosphate (dioctadec-11-enoyl; n-C18:1) [cytosol] + H2O [cytosol] → ADP [cytosol] + H+ [cytosol] + Phosphate [cytosol] + Phosphatidylglycerophosphate (dioctadec-11-enoyl; n-C18:1) [periplasm]
   Genes: YPO1395

520. D-galactarte transport via diffusion (extracellular to periplasm) (GALCTtex)
   D-Galactarate [extracellular] ⇌ D-Galactarate [periplasm]
   Genes: YPO1222

521. D-galactarte transport via proton symport; reversible (periplasm) (GALCTt2rpp)
   D-Galactarate [periplasm] + H+ [periplasm] ⇌ H+ [cytosol] + D-Galactarate [cytosol]

522. acetoacetate transport via diffusion (extracellular to periplasm) (ACACtex)
   Acetoacetate [extracellular] ⇌ Acetoacetate [periplasm]
   Genes: YPO1222

523. acetoacetate transport via proton symport  (periplasm) (ACACt2pp)
   Acetoacetate [periplasm] + H+ [periplasm] ⇌ H+ [cytosol] + Acetoacetate [cytosol]

524. phosphatidylglycerophosphate transport via ABC system (n-C14:1; periplasm) (PGP141abcpp)
   ATP [cytosol] + Phosphatidylglycerophosphate (ditetradec-7-enoyl; n-C14:1) [cytosol] + H2O [cytosol] → ADP [cytosol] + H+ [cytosol] + Phosphate [cytosol] + Phosphatidylglycerophosphate (ditetradec-7-enoyl; n-C14:1) [periplasm]
   Genes: YPO1395

525. N-acetyl-D-glucosamine 1-phosphate transport via diffusion (extracellular to periplasm) (ACGAM1Ptex)
   N-Acetyl-D-glucosamine 1-phosphate [extracellular] ⇌ N-Acetyl-D-glucosamine 1-phosphate [periplasm]
   Genes: YPO1222

526. Trimethylamine N-oxide transport via diffusion (extracellular to periplasm) (TMAOtex)
   Trimethylamine N-oxide [extracellular] ⇌ Trimethylamine N-oxide [periplasm]
   Genes: YPO1222

527. ammonia transport via diffusion (extracellular to periplasm) (NH4tex)
   Ammonium [extracellular] ⇌ Ammonium [periplasm]
   Genes: YPO1222

528. 2-dehydro-3-deoxy-D-gluconate transport via diffusion (extracellular to periplasm) (DDGLCNtex)
   2-Dehydro-3-deoxy-D-gluconate [extracellular] ⇌ 2-Dehydro-3-deoxy-D-gluconate [periplasm]
   Genes: YPO1222

529. deoxycytidine transport in via proton symport (periplasm) (DDGLCNt2rpp)
   2-Dehydro-3-deoxy-D-gluconate [periplasm] + H+ [periplasm] ⇌ H+ [cytosol] + 2-Dehydro-3-deoxy-D-gluconate [cytosol]

530. D-gluconate transport via diffusion (extracellular to periplasm) (GLCNtex)
   D-Gluconate [extracellular] ⇌ D-Gluconate [periplasm]
   Genes: YPO1222

531. D-gluconate transport via proton symport; reversible (periplasm) (GLCNt2rpp)
   D-Gluconate [periplasm] + H+ [periplasm] ⇌ H+ [cytosol] + D-Gluconate [cytosol]
   Genes: YPO3954 or YPO0767

532. Hypoxanthine transport via diffusion (extracellular to periplasm) (HYXNtex)
   Hypoxanthine [extracellular] ⇌ Hypoxanthine [periplasm]
   Genes: YPO1222

533. Hypoxanthine transport (periplasm) (HYXNtpp)
   Hypoxanthine [periplasm] ⇌ Hypoxanthine [cytosol]